MetaCyc:glycolysis I (from glucose 6-phosphate) in an organism or community that the file does not name
Subsystem of Model Exported from COBRA Toolbox (emilpaulitz/PCM), a genome-scale metabolic model of an organism or community that the file does not name. It holds 11 reactions and 18 genes.

1. 2-phospho-D-glycerate hydro-lyase (phosphoenolpyruvate-forming), EC 4.2.1.11
   2-Phosphoglycerate ⇌ H2O, water + Phosphoenolpyruvate  (chloroplast)
   Genes: ATKyr_1_1G66370
   Rhea 10164, 10165; KEGG R00658; MetaNetX MNXR97932

2. D-Fructose-1,6-bisphosphate 1-phosphohydrolase, EC 3.1.3.11
   H2O, water + Fructose 1,6-bisphosphate → Orthophosphate + 2 H+, proton + D-Fructose 6-phosphate  (chloroplast)
   Genes: ATKyr_1_3G49260
   Rhea 11064, 11065; KEGG R00762; MetaNetX MNXR147046

3. ATP:D-fructose-6-phosphate 1-phosphotransferase, EC 2.7.1.11
   Adenosine 5-triphosphate + H+, proton + D-Fructose 6-phosphate → Adenosine 5-diphosphate + Fructose 1,6-bisphosphate  (chloroplast)
   Genes: ATKyr_1_2G23600 or ATKyr_1_5G60280
   Rhea 16109, 16110; KEGG R00756; MetaNetX MNXR145952

4. ATP:3-phospho-D-glycerate 1-phosphotransferase, EC 2.7.2.3
   Adenosine 5-triphosphate + 3-Phosphoglycerate ⇌ Adenosine 5-diphosphate + 3-Phospho-D-glyceroyl phosphate  (chloroplast)
   Genes: ATKyr_1_1G51510 or ATKyr_1_3G21670
   Rhea 14801, 14802; KEGG R01512; MetaNetX MNXR191159

5. Pyr kinase, EC 2.7.1.40
   Adenosine 5-diphosphate + Phosphoenolpyruvate + H+, proton → Adenosine 5-triphosphate + Pyruvate  (chloroplast)
   Genes: (ATKyr_1_1G38990 and ATKyr_1_3G32170) or (ATKyr_1_3G32170 and ATKyr_1_5G51820)
   Rhea 18157, 18158; KEGG R00200; MetaNetX MNXR103371

6. ATP:pyruvate,water phosphotransferase, EC 2.7.9.2
   H2O, water + Adenosine 5-triphosphate + Pyruvate → Orthophosphate + Adenosine 5-monophosphate + Phosphoenolpyruvate + 2 H+, proton  (chloroplast)
   Rhea 11364, 11365; KEGG R00199; MetaNetX MNXR103140
   Note: Evidence and GPR from Uniprot or BRENDA

7. D-glyceraldehyde-3-phosphate:NAD+ oxidoreductase (phosphorylating), EC 1.2.1.12, 1.2.1.59
   NAD+ + Orthophosphate + Glyceraldehyde 3-phosphate ⇌ NADH + H+, proton + 3-Phospho-D-glyceroyl phosphate  (chloroplast)
   Genes: ATKyr_1_1G25100 or ATKyr_1_1G71690
   Rhea 10300, 10301; KEGG R01061; MetaNetX MNXR191943

8. D-fructose-1,6-bisphosphate D-glyceraldehyde-3-phosphate-lyase (glycerone-phosphate-forming), EC 4.1.2.13
   Fructose 1,6-bisphosphate ⇌ 4 H+, proton + glycerone phosphate + Glyceraldehyde 3-phosphate  (chloroplast)
   Genes: ATKyr_1_2G11490 or ATKyr_1_2G22600 or ATKyr_1_4G46230
   Rhea 14729, 14730; KEGG R01068; MetaNetX MNXR153519

9. D-glyceraldehyde-3-phosphate aldose-ketose-isomerase, EC 5.3.1.1
   Glyceraldehyde 3-phosphate ⇌ glycerone phosphate  (chloroplast)
   Genes: ATKyr_1_2G22440
   Rhea 18585, 18586; KEGG R01015; MetaNetX MNXR146574

10. alpha-D-Glucose 6-phosphate ketol-isomerase, EC 5.3.1.9
   alpha-D-Glucose 6-phosphate ⇌ D-Fructose 6-phosphate  (chloroplast)
   Genes: ATKyr_1_4G31930
   Rhea 11816, 11817; KEGG R02740; MetaNetX MNXR197739

11. D-phosphoglycerate 2,3-phosphomutase, EC 5.4.2.11, 5.4.2.12
   2-Phosphoglycerate ⇌ 3-Phosphoglycerate  (chloroplast)
   Genes: ATKyr_1_1G30620 or ATKyr_1_1G70250
   Rhea 15901, 15902; KEGG R01518; MetaNetX MNXR102547